# Citrate Lyase Activation (SMP0645877)

Organism: Escherichia coli (strain K12 / MC4100 / BW2952)
Category: Metabolite Pathway / Metabolic
Propagated by homology from SMP0002087

## Description
The citrate lyase activation starts with a 3-dephospho-CoA reacting with ATP and a hydrogen ion through a triphosphoribosyl-dephospho-CoA synthase resulting in a adenine and a 2'-(5'-triphospho-alpha-D-ribosyl)-3'-dephospho-CoA. The latter compound in turn reacts with with a citrate lyase acyl-carrier protein through a apo-citrate lyase phosphoribosyl-dephospho-CoA transferase resulting in the release of a pyrophosphate and a hydrogen ion and a holo citrate lyase acyl-carrier protein.This protein complex can either react with a hydrogen ion and a acetate resulting in the release of a water and an acetyl-holo citrate lyase acyl-carrier protein. The holo acyl-carrier protein creacts with an ATP and an acetate through a citrate lyase synthase resulting in the release of an AMP, a pyrophosphate and an acetyl-holo citrate lyase acyl-ccarrier protein. The holo citrate lyase acyl-carrier protein can also interact with an S-acetyl phosphopantethiene resulting in the release of a 4-phosphopantethiene and an acetyl-holo citrate lyase acyl-carrier protein.